Cardiolipin Biosynthesis CL(18:1(11Z)/18:0/18:1(11Z)/22:5(4Z,7Z,10Z,13Z,16Z)) (SMP0078702, PW079718)

Organism: Bos taurus
Category: Metabolic

Description
Cardiolipin (CL) is an important component of the inner mitochondrial membrane where it constitutes about 20% of the total lipid composition. It is essential for the optimal function of numerous enzymes that are involved in mitochondrial energy metabolism. (Wikipedia) Cardiolipin biosynthesis occurs mainly in the mitochondria, but there also exists an alternative synthesis route for CDP-diacylglycerol that takes place in the endoplasmic reticulum. This second route may supplement this pathway. All membrane-localized enzymes are coloured dark green in the image. First, dihydroxyacetone phosphate (or glycerone phosphate) from glycolysis is used by the cytosolic enzyme glycerol-3-phosphate dehydrogenase [NAD(+)] to synthesize sn-glycerol 3-phosphate. Second, the mitochondrial outer membrane enzyme glycerol-3-phosphate acyltransferase esterifies an acyl-group to the sn-1 position of sn-glycerol 3-phosphate to form 1-acyl-sn-glycerol 3-phosphate (lysophosphatidic acid or LPA). Third, the enzyme 1-acyl-sn-glycerol-3-phosphate acyltransferase converts LPA into phosphatidic acid (PA or 1,2-diacyl-sn-glycerol 3-phosphate) by esterifying an acyl-group to the sn-2 position of the glycerol backbone. PA is then transferred to the inner mitochondrial membrane to continue cardiolipin synthesis. Fourth, magnesium-dependent phosphatidate cytidylyltransferase catalyzes the conversion of PA into CDP-diacylglycerol. Fifth, CDP-diacylglycerol--glycerol-3-phosphate 3-phosphatidyltransferase synthesizes phosphatidylglycerophosphate (PGP). Sixth, phosphatidylglycerophosphatase and protein-tyrosine phosphatase dephosphorylates PGP to form phosphatidylglycerol (PG). Last, cardiolipin synthase catalyzes the synthesis of cardiolipin by transferring a phosphatidyl group from a second CDP-diacylglycerol to PG. It requires a divalent metal cation cofactor.

Reactions and transport
1. NADH + Dihydroxyacetone phosphate + Hydrogen Ion => NAD + Glycerol 3-phosphate; catalyst: Glycerol-3-phosphate dehydrogenase [NAD(+)], cytoplasmic (GPD1)
2. Glycerol 3-phosphate + cis-Vaccenoyl-CoA => Coenzyme A + LPA(18:1(11Z)/0:0); catalyst: Dihydroxyacetone phosphate acyltransferase (GNPAT)
3. Stearoyl-CoA + LPA(18:1(11Z)/0:0) => Coenzyme A + PA(18:1(11Z)/18:0); catalyst: 1-acyl-sn-glycerol-3-phosphate acyltransferase delta (AGPAT4)
4. Transport: PA(18:1(11Z)/18:0) [Mitochondrial Outer Membrane] => PA(18:1(11Z)/18:0) [Mitochondrial Inner Membrane]
5. Cytidine triphosphate + PA(18:1(11Z)/18:0) => CDP-DG(18:1(11Z)/18:0) + Pyrophosphate; catalyst: Phosphatidate cytidylyltransferase 2 (CDS2); EC 2.7.7.41
6. CDP-DG(18:1(11Z)/18:0) + Glycerol 3-phosphate => Cytidine monophosphate + PGP(18:1(11Z)/18:0); catalyst: CDP-diacylglycerol--glycerol-3-phosphate 3-phosphatidyltransferase, mitochondrial (PGS1); EC 2.7.8.5
7. Water + PGP(18:1(11Z)/18:0) => Phosphate + PG(18:1(11Z)/18:0); catalyst: Protein tyrosine phosphatase, mitochondrial 1 (PTPMT1)
8. CDP-DG(18:1(11Z)/22:5(4Z,7Z,10Z,13Z,16Z)) + PG(18:1(11Z)/18:0) => Cytidine monophosphate + CL(18:1(11Z)/18:0/18:1(11Z)/22:5(4Z,7Z,10Z,13Z,16Z)); catalyst: CRLS1 protein (CRLS1)

Linked pathways
Glycolysis via Dihydroxyacetone phosphate

Proteins
Glycerol-3-phosphate dehydrogenase [NAD(+)], cytoplasmic (GPD1, Q5EA88); Phosphatidate cytidylyltransferase 2 (CDS2, A0JNC1); Dihydroxyacetone phosphate acyltransferase (GNPAT, A4IF87); CDP-diacylglycerol--glycerol-3-phosphate 3-phosphatidyltransferase, mitochondrial (PGS1, Q2KJ28); CRLS1 protein (CRLS1, A5PJS7); Protein tyrosine phosphatase, mitochondrial 1 (PTPMT1, Q2NKZ7); 1-acyl-sn-glycerol-3-phosphate acyltransferase delta (AGPAT4, Q5E9R2)

Metabolites
CDP-DG(18:1(11Z)/18:0); CDP-DG(18:1(11Z)/22:5(4Z,7Z,10Z,13Z,16Z)); CL(18:1(11Z)/18:0/18:1(11Z)/22:5(4Z,7Z,10Z,13Z,16Z)); Coenzyme A; Cytidine monophosphate; Cytidine triphosphate; Dihydroxyacetone phosphate; Glycerol 3-phosphate; Hydrogen Ion; LPA(18:1(11Z)/0:0); NAD; NADH; PA(18:1(11Z)/18:0); PG(18:1(11Z)/18:0); PGP(18:1(11Z)/18:0); Phosphate; Pyrophosphate; Stearoyl-CoA; Water; cis-Vaccenoyl-CoA